Reactions with no subsystem in Saccharomyces cerevisiae S288C (part 12 of 20)
Subsystem of ecYeastGEM_HiT (SysBioChalmers/workshops), a genome-scale metabolic model of Saccharomyces cerevisiae S288C. It holds 4168 reactions and 1104 genes.

- 18.8141 prot_pool => prot_P39979 in the cytoplasm. draw_prot_P39979, encoded by HPA3 [YEL066W].
- 35.5588 prot_pool => prot_P39988 in the cytoplasm. draw_prot_P39988, encoded by BUD16 [YEL029C].
- 71.8513 prot_pool => prot_P40009 in the cytoplasm. draw_prot_P40009, encoded by YND1 [YER005W].
- 25.5631 prot_pool => prot_P40011 in the cytoplasm. draw_prot_P40011, encoded by YER010C.
- 59.7023 prot_pool => prot_P40012 in the cytoplasm. draw_prot_P40012, encoded by HEM14 [YER014W].
- 53.94 prot_pool => prot_P40015 in the cytoplasm. draw_prot_P40015, encoded by ISC1 [YER019W].
- 37.7185 prot_pool => prot_P40025 in the cytoplasm. draw_prot_P40025, encoded by PHM8 [YER037W].
- 54.6579 prot_pool => prot_P40086 in the cytoplasm. draw_prot_P40086, encoded by COX15 [YER141W].
- 24.0586 prot_pool => prot_P40099 in the cytoplasm. draw_prot_P40099, encoded by FAU1 [YER183C].
- 5-formyltetrahydrofolic acid [mitochondrion] + ATP [mitochondrion] + 0.00027778 prot_P40099 [cytoplasm] => 5,10-methenyl-THF [mitochondrion] + ADP [mitochondrion] + phosphate [mitochondrion]. 5-formethyltetrahydrofolate cyclo-ligase (No1), encoded by FAU1 [YER183C].
- 5-formyltetrahydrofolic acid + ATP + H2O + 0.00027778 prot_P40099 => 10-formyl-THF + ADP + H+ + phosphate in the cytoplasm. 5-formyltetrahydrofolate:10-formyltetrahydrofolate isomerase (No1), encoded by FAU1 [YER183C].
- 10-formyl-THF + L-tyrosine => H+ + N-formyl-L-tyrosine + THF in the cytoplasm. L-tyrosine N-formyltransferase, encoded by DIT1 [YDR403W].
- 73.6118 prot_pool => prot_P40308 in the cytoplasm. draw_prot_P40308, encoded by TGL3 [YMR313C].
- 75.3924 prot_pool => prot_P40345 in the cytoplasm. draw_prot_P40345, encoded by LRO1 [YNR008W].
- 38.3464 prot_pool => prot_P40350 in the cytoplasm. draw_prot_P40350, encoded by ALG5 [YPL227C].
- 67.3842 prot_pool => prot_P40351 in the cytoplasm. draw_prot_P40351, encoded by ALG8 [YOR067C].
- 61.0353 prot_pool => prot_P40353 in the cytoplasm. draw_prot_P40353, encoded by ATF1 [YOR377W].
- 65.6095 prot_pool => prot_P40360 in the cytoplasm. draw_prot_P40360, encoded by ARG2 [YJL071W].
- 35.0319 prot_pool => prot_P40459 in the cytoplasm. draw_prot_P40459, encoded by PAN6 [YIL145C].
- 29.5562 prot_pool => prot_P40545 in the cytoplasm. draw_prot_P40545, encoded by HIS6 [YIL020C].
- 108.428 prot_pool => prot_P40559 in the cytoplasm. draw_prot_P40559, encoded by INP51 [YIL002C].
- 24.5105 prot_pool => prot_P40857 in the cytoplasm. draw_prot_P40857, encoded by PHS1 [YJL097W].
- 67.556 prot_pool => prot_P40884 in the cytoplasm. draw_prot_P40884, encoded by IMA5 [YJL216C].
- 4.848 prot_pool => prot_P40975 in the cytoplasm. draw_prot_P40975, encoded by PMP2 [YEL017C-A].
- 62.7913 prot_pool => prot_P40988 in the cytoplasm. draw_prot_P40988, encoded by FET4 [YMR319C].
- 27.3459 prot_pool => prot_P41734 in the cytoplasm. draw_prot_P41734, encoded by IAH1 [YOR126C].
- 26.0594 prot_pool => prot_P41735 in the cytoplasm. draw_prot_P41735, encoded by CAT5 [YOR125C].
- 58.0581 prot_pool => prot_P41835 in the cytoplasm. draw_prot_P41835, encoded by THI6 [YPL214C].
- 47.3122 prot_pool => prot_P42222 in the cytoplasm. draw_prot_P42222, encoded by ERR3 [YMR323W].
- 101.745 prot_pool => prot_P42837 in the cytoplasm. draw_prot_P42837, encoded by FIG4 [YNL325C].
- H2O [vacuolar membrane] + 1-phosphatidyl-1D-myo-inositol 3,5-bisphosphate (1-16:0, 2-16:1) [vacuolar membrane] + 3.3347e-07 prot_P42837 [cytoplasm] + 3.3347e-07 prot_Q06708 [cytoplasm] => phosphate [vacuolar membrane] + 1-phosphatidyl-1D-myo-inositol 3-phosphate (1-16:0, 2-16:1) [vacuolar membrane]. PI 3,5-P2 phosphatase (1-16:0, 2-16:1), vacuolar membrane (No1), encoded by VAC14 [YLR386W] and FIG4 [YNL325C].
- 1-phosphatidyl-1D-myo-inositol 3-phosphate (1-16:0, 2-16:1) [vacuolar membrane] => 1-phosphatidyl-1D-myo-inositol 3-phosphate (1-16:0, 2-16:1) [endoplasmic reticulum membrane]. 1-phosphatidyl-1D-myo-inositol 3-phosphate (1-16:0, 2-16:1) transport, vacuolar membrane-ER membrane, no gene assigned.
- 1-phosphatidyl-1D-myo-inositol 3-phosphate (1-16:0, 2-16:1) [endoplasmic reticulum membrane] => 1-phosphatidyl-1D-myo-inositol 3-phosphate (1-16:0, 2-16:1) [vacuolar membrane]. 1-phosphatidyl-1D-myo-inositol 3-phosphate (1-16:0, 2-16:1) transport, vacuolar membrane-ER membrane (reversible), no gene assigned.
- 1-phosphatidyl-1D-myo-inositol 3-phosphate (1-16:0, 2-16:1) [vacuolar membrane] => 1-phosphatidyl-1D-myo-inositol 3-phosphate (1-16:0, 2-16:1) [Golgi membrane]. 1-phosphatidyl-1D-myo-inositol 3-phosphate (1-16:0, 2-16:1) transport, vacuolar membrane-Golgi membrane, no gene assigned.
- 1-phosphatidyl-1D-myo-inositol 3-phosphate (1-16:0, 2-16:1) [Golgi membrane] => 1-phosphatidyl-1D-myo-inositol 3-phosphate (1-16:0, 2-16:1) [vacuolar membrane]. 1-phosphatidyl-1D-myo-inositol 3-phosphate (1-16:0, 2-16:1) transport, vacuolar membrane-Golgi membrane (reversible), no gene assigned.
- H2O [vacuolar membrane] + 1-phosphatidyl-1D-myo-inositol 3,5-bisphosphate (1-16:1, 2-16:1) [vacuolar membrane] + 3.3347e-07 prot_P42837 [cytoplasm] + 3.3347e-07 prot_Q06708 [cytoplasm] => phosphate [vacuolar membrane] + 1-phosphatidyl-1D-myo-inositol 3-phosphate (1-16:1, 2-16:1) [vacuolar membrane]. PI 3,5-P2 phosphatase (1-16:1, 2-16:1), vacuolar membrane (No1), encoded by VAC14 [YLR386W] and FIG4 [YNL325C].
- 1-phosphatidyl-1D-myo-inositol 3-phosphate (1-16:1, 2-16:1) [vacuolar membrane] => 1-phosphatidyl-1D-myo-inositol 3-phosphate (1-16:1, 2-16:1) [endoplasmic reticulum membrane]. 1-phosphatidyl-1D-myo-inositol 3-phosphate (1-16:1, 2-16:1) transport, vacuolar membrane-ER membrane, no gene assigned.
- 1-phosphatidyl-1D-myo-inositol 3-phosphate (1-16:1, 2-16:1) [endoplasmic reticulum membrane] => 1-phosphatidyl-1D-myo-inositol 3-phosphate (1-16:1, 2-16:1) [vacuolar membrane]. 1-phosphatidyl-1D-myo-inositol 3-phosphate (1-16:1, 2-16:1) transport, vacuolar membrane-ER membrane (reversible), no gene assigned.
- 1-phosphatidyl-1D-myo-inositol 3-phosphate (1-16:1, 2-16:1) [vacuolar membrane] => 1-phosphatidyl-1D-myo-inositol 3-phosphate (1-16:1, 2-16:1) [Golgi membrane]. 1-phosphatidyl-1D-myo-inositol 3-phosphate (1-16:1, 2-16:1) transport, vacuolar membrane-Golgi membrane, no gene assigned.
- 1-phosphatidyl-1D-myo-inositol 3-phosphate (1-16:1, 2-16:1) [Golgi membrane] => 1-phosphatidyl-1D-myo-inositol 3-phosphate (1-16:1, 2-16:1) [vacuolar membrane]. 1-phosphatidyl-1D-myo-inositol 3-phosphate (1-16:1, 2-16:1) transport, vacuolar membrane-Golgi membrane (reversible), no gene assigned.
- H2O [vacuolar membrane] + 1-phosphatidyl-1D-myo-inositol 3,5-bisphosphate (1-18:0, 2-16:1) [vacuolar membrane] + 3.3347e-07 prot_P42837 [cytoplasm] + 3.3347e-07 prot_Q06708 [cytoplasm] => phosphate [vacuolar membrane] + 1-phosphatidyl-1D-myo-inositol 3-phosphate (1-18:0, 2-16:1) [vacuolar membrane]. PI 3,5-P2 phosphatase (1-18:0, 2-16:1), vacuolar membrane (No1), encoded by VAC14 [YLR386W] and FIG4 [YNL325C].
- 1-phosphatidyl-1D-myo-inositol 3-phosphate (1-18:0, 2-16:1) [vacuolar membrane] => 1-phosphatidyl-1D-myo-inositol 3-phosphate (1-18:0, 2-16:1) [endoplasmic reticulum membrane]. 1-phosphatidyl-1D-myo-inositol 3-phosphate (1-18:0, 2-16:1) transport, vacuolar membrane-ER membrane, no gene assigned.
- 1-phosphatidyl-1D-myo-inositol 3-phosphate (1-18:0, 2-16:1) [endoplasmic reticulum membrane] => 1-phosphatidyl-1D-myo-inositol 3-phosphate (1-18:0, 2-16:1) [vacuolar membrane]. 1-phosphatidyl-1D-myo-inositol 3-phosphate (1-18:0, 2-16:1) transport, vacuolar membrane-ER membrane (reversible), no gene assigned.
- 1-phosphatidyl-1D-myo-inositol 3-phosphate (1-18:0, 2-16:1) [vacuolar membrane] => 1-phosphatidyl-1D-myo-inositol 3-phosphate (1-18:0, 2-16:1) [Golgi membrane]. 1-phosphatidyl-1D-myo-inositol 3-phosphate (1-18:0, 2-16:1) transport, vacuolar membrane-Golgi membrane, no gene assigned.
- 1-phosphatidyl-1D-myo-inositol 3-phosphate (1-18:0, 2-16:1) [Golgi membrane] => 1-phosphatidyl-1D-myo-inositol 3-phosphate (1-18:0, 2-16:1) [vacuolar membrane]. 1-phosphatidyl-1D-myo-inositol 3-phosphate (1-18:0, 2-16:1) transport, vacuolar membrane-Golgi membrane (reversible), no gene assigned.
- H2O [vacuolar membrane] + 1-phosphatidyl-1D-myo-inositol 3,5-bisphosphate (1-18:1, 2-16:1) [vacuolar membrane] + 3.3347e-07 prot_P42837 [cytoplasm] + 3.3347e-07 prot_Q06708 [cytoplasm] => phosphate [vacuolar membrane] + 1-phosphatidyl-1D-myo-inositol 3-phosphate (1-18:1, 2-16:1) [vacuolar membrane]. PI 3,5-P2 phosphatase (1-18:1, 2-16:1), vacuolar membrane (No1), encoded by VAC14 [YLR386W] and FIG4 [YNL325C].
- 1-phosphatidyl-1D-myo-inositol 3-phosphate (1-18:1, 2-16:1) [vacuolar membrane] => 1-phosphatidyl-1D-myo-inositol 3-phosphate (1-18:1, 2-16:1) [endoplasmic reticulum membrane]. 1-phosphatidyl-1D-myo-inositol 3-phosphate (1-18:1, 2-16:1) transport, vacuolar membrane-ER membrane, no gene assigned.
- 1-phosphatidyl-1D-myo-inositol 3-phosphate (1-18:1, 2-16:1) [endoplasmic reticulum membrane] => 1-phosphatidyl-1D-myo-inositol 3-phosphate (1-18:1, 2-16:1) [vacuolar membrane]. 1-phosphatidyl-1D-myo-inositol 3-phosphate (1-18:1, 2-16:1) transport, vacuolar membrane-ER membrane (reversible), no gene assigned.
- 1-phosphatidyl-1D-myo-inositol 3-phosphate (1-18:1, 2-16:1) [vacuolar membrane] => 1-phosphatidyl-1D-myo-inositol 3-phosphate (1-18:1, 2-16:1) [Golgi membrane]. 1-phosphatidyl-1D-myo-inositol 3-phosphate (1-18:1, 2-16:1) transport, vacuolar membrane-Golgi membrane, no gene assigned.
- 1-phosphatidyl-1D-myo-inositol 3-phosphate (1-18:1, 2-16:1) [Golgi membrane] => 1-phosphatidyl-1D-myo-inositol 3-phosphate (1-18:1, 2-16:1) [vacuolar membrane]. 1-phosphatidyl-1D-myo-inositol 3-phosphate (1-18:1, 2-16:1) transport, vacuolar membrane-Golgi membrane (reversible), no gene assigned.
- H2O [vacuolar membrane] + 1-phosphatidyl-1D-myo-inositol 3,5-bisphosphate (1-16:0, 2-18:1) [vacuolar membrane] + 3.3347e-07 prot_P42837 [cytoplasm] + 3.3347e-07 prot_Q06708 [cytoplasm] => phosphate [vacuolar membrane] + 1-phosphatidyl-1D-myo-inositol 3-phosphate (1-16:0, 2-18:1) [vacuolar membrane]. PI 3,5-P2 phosphatase (1-16:0, 2-18:1), vacuolar membrane (No1), encoded by VAC14 [YLR386W] and FIG4 [YNL325C].
- 1-phosphatidyl-1D-myo-inositol 3-phosphate (1-16:0, 2-18:1) [vacuolar membrane] => 1-phosphatidyl-1D-myo-inositol 3-phosphate (1-16:0, 2-18:1) [endoplasmic reticulum membrane]. 1-phosphatidyl-1D-myo-inositol 3-phosphate (1-16:0, 2-18:1) transport, vacuolar membrane-ER membrane, no gene assigned.
- 1-phosphatidyl-1D-myo-inositol 3-phosphate (1-16:0, 2-18:1) [endoplasmic reticulum membrane] => 1-phosphatidyl-1D-myo-inositol 3-phosphate (1-16:0, 2-18:1) [vacuolar membrane]. 1-phosphatidyl-1D-myo-inositol 3-phosphate (1-16:0, 2-18:1) transport, vacuolar membrane-ER membrane (reversible), no gene assigned.
- 1-phosphatidyl-1D-myo-inositol 3-phosphate (1-16:0, 2-18:1) [vacuolar membrane] => 1-phosphatidyl-1D-myo-inositol 3-phosphate (1-16:0, 2-18:1) [Golgi membrane]. 1-phosphatidyl-1D-myo-inositol 3-phosphate (1-16:0, 2-18:1) transport, vacuolar membrane-Golgi membrane, no gene assigned.
- 1-phosphatidyl-1D-myo-inositol 3-phosphate (1-16:0, 2-18:1) [Golgi membrane] => 1-phosphatidyl-1D-myo-inositol 3-phosphate (1-16:0, 2-18:1) [vacuolar membrane]. 1-phosphatidyl-1D-myo-inositol 3-phosphate (1-16:0, 2-18:1) transport, vacuolar membrane-Golgi membrane (reversible), no gene assigned.
- H2O [vacuolar membrane] + 1-phosphatidyl-1D-myo-inositol 3,5-bisphosphate (1-16:1, 2-18:1) [vacuolar membrane] + 3.3347e-07 prot_P42837 [cytoplasm] + 3.3347e-07 prot_Q06708 [cytoplasm] => phosphate [vacuolar membrane] + 1-phosphatidyl-1D-myo-inositol 3-phosphate (1-16:1, 2-18:1) [vacuolar membrane]. PI 3,5-P2 phosphatase (1-16:1, 2-18:1), vacuolar membrane (No1), encoded by VAC14 [YLR386W] and FIG4 [YNL325C].
- 1-phosphatidyl-1D-myo-inositol 3-phosphate (1-16:1, 2-18:1) [vacuolar membrane] => 1-phosphatidyl-1D-myo-inositol 3-phosphate (1-16:1, 2-18:1) [endoplasmic reticulum membrane]. 1-phosphatidyl-1D-myo-inositol 3-phosphate (1-16:1, 2-18:1) transport, vacuolar membrane-ER membrane, no gene assigned.
- 1-phosphatidyl-1D-myo-inositol 3-phosphate (1-16:1, 2-18:1) [endoplasmic reticulum membrane] => 1-phosphatidyl-1D-myo-inositol 3-phosphate (1-16:1, 2-18:1) [vacuolar membrane]. 1-phosphatidyl-1D-myo-inositol 3-phosphate (1-16:1, 2-18:1) transport, vacuolar membrane-ER membrane (reversible), no gene assigned.
- 1-phosphatidyl-1D-myo-inositol 3-phosphate (1-16:1, 2-18:1) [vacuolar membrane] => 1-phosphatidyl-1D-myo-inositol 3-phosphate (1-16:1, 2-18:1) [Golgi membrane]. 1-phosphatidyl-1D-myo-inositol 3-phosphate (1-16:1, 2-18:1) transport, vacuolar membrane-Golgi membrane, no gene assigned.
- 1-phosphatidyl-1D-myo-inositol 3-phosphate (1-16:1, 2-18:1) [Golgi membrane] => 1-phosphatidyl-1D-myo-inositol 3-phosphate (1-16:1, 2-18:1) [vacuolar membrane]. 1-phosphatidyl-1D-myo-inositol 3-phosphate (1-16:1, 2-18:1) transport, vacuolar membrane-Golgi membrane (reversible), no gene assigned.
- H2O [vacuolar membrane] + 1-phosphatidyl-1D-myo-inositol 3,5-bisphosphate (1-18:0, 2-18:1) [vacuolar membrane] + 3.3347e-07 prot_P42837 [cytoplasm] + 3.3347e-07 prot_Q06708 [cytoplasm] => phosphate [vacuolar membrane] + 1-phosphatidyl-1D-myo-inositol 3-phosphate (1-18:0, 2-18:1) [vacuolar membrane]. PI 3,5-P2 phosphatase (1-18:0, 2-18:1), vacuolar membrane (No1), encoded by VAC14 [YLR386W] and FIG4 [YNL325C].
- 1-phosphatidyl-1D-myo-inositol 3-phosphate (1-18:0, 2-18:1) [vacuolar membrane] => 1-phosphatidyl-1D-myo-inositol 3-phosphate (1-18:0, 2-18:1) [endoplasmic reticulum membrane]. 1-phosphatidyl-1D-myo-inositol 3-phosphate (1-18:0, 2-18:1) transport, vacuolar membrane-ER membrane, no gene assigned.
- 1-phosphatidyl-1D-myo-inositol 3-phosphate (1-18:0, 2-18:1) [endoplasmic reticulum membrane] => 1-phosphatidyl-1D-myo-inositol 3-phosphate (1-18:0, 2-18:1) [vacuolar membrane]. 1-phosphatidyl-1D-myo-inositol 3-phosphate (1-18:0, 2-18:1) transport, vacuolar membrane-ER membrane (reversible), no gene assigned.
- 1-phosphatidyl-1D-myo-inositol 3-phosphate (1-18:0, 2-18:1) [vacuolar membrane] => 1-phosphatidyl-1D-myo-inositol 3-phosphate (1-18:0, 2-18:1) [Golgi membrane]. 1-phosphatidyl-1D-myo-inositol 3-phosphate (1-18:0, 2-18:1) transport, vacuolar membrane-Golgi membrane, no gene assigned.
- 1-phosphatidyl-1D-myo-inositol 3-phosphate (1-18:0, 2-18:1) [Golgi membrane] => 1-phosphatidyl-1D-myo-inositol 3-phosphate (1-18:0, 2-18:1) [vacuolar membrane]. 1-phosphatidyl-1D-myo-inositol 3-phosphate (1-18:0, 2-18:1) transport, vacuolar membrane-Golgi membrane (reversible), no gene assigned.
- H2O [vacuolar membrane] + 1-phosphatidyl-1D-myo-inositol 3,5-bisphosphate (1-18:1, 2-18:1) [vacuolar membrane] + 3.3347e-07 prot_P42837 [cytoplasm] + 3.3347e-07 prot_Q06708 [cytoplasm] => phosphate [vacuolar membrane] + 1-phosphatidyl-1D-myo-inositol 3-phosphate (1-18:1, 2-18:1) [vacuolar membrane]. PI 3,5-P2 phosphatase (1-18:1, 2-18:1), vacuolar membrane (No1), encoded by VAC14 [YLR386W] and FIG4 [YNL325C].
- 1-phosphatidyl-1D-myo-inositol 3-phosphate (1-18:1, 2-18:1) [vacuolar membrane] => 1-phosphatidyl-1D-myo-inositol 3-phosphate (1-18:1, 2-18:1) [endoplasmic reticulum membrane]. 1-phosphatidyl-1D-myo-inositol 3-phosphate (1-18:1, 2-18:1) transport, vacuolar membrane-ER membrane, no gene assigned.
- 1-phosphatidyl-1D-myo-inositol 3-phosphate (1-18:1, 2-18:1) [endoplasmic reticulum membrane] => 1-phosphatidyl-1D-myo-inositol 3-phosphate (1-18:1, 2-18:1) [vacuolar membrane]. 1-phosphatidyl-1D-myo-inositol 3-phosphate (1-18:1, 2-18:1) transport, vacuolar membrane-ER membrane (reversible), no gene assigned.
- 1-phosphatidyl-1D-myo-inositol 3-phosphate (1-18:1, 2-18:1) [vacuolar membrane] => 1-phosphatidyl-1D-myo-inositol 3-phosphate (1-18:1, 2-18:1) [Golgi membrane]. 1-phosphatidyl-1D-myo-inositol 3-phosphate (1-18:1, 2-18:1) transport, vacuolar membrane-Golgi membrane, no gene assigned.
- 1-phosphatidyl-1D-myo-inositol 3-phosphate (1-18:1, 2-18:1) [Golgi membrane] => 1-phosphatidyl-1D-myo-inositol 3-phosphate (1-18:1, 2-18:1) [vacuolar membrane]. 1-phosphatidyl-1D-myo-inositol 3-phosphate (1-18:1, 2-18:1) transport, vacuolar membrane-Golgi membrane (reversible), no gene assigned.
- 41.9906 prot_pool => prot_P42884 in the cytoplasm. draw_prot_P42884, encoded by AAD14 [YNL331C].
- 70.2161 prot_pool => prot_P42951 in the cytoplasm. draw_prot_P42951, encoded by LSB6 [YJL100W].
- 25.1316 prot_pool => prot_P43544 in the cytoplasm. draw_prot_P43544, encoded by SNO3 [YFL060C].
- 32.0187 prot_pool => prot_P43545 in the cytoplasm. draw_prot_P43545, encoded by SNZ3 [YFL059W].
- 62.134 prot_pool => prot_P43550 in the cytoplasm. draw_prot_P43550, encoded by DAK2 [YFL053W].
- 18.1346 prot_pool => prot_P43577 in the cytoplasm. draw_prot_P43577, encoded by GNA1 [YFL017C].
- 36.9711 prot_pool => prot_P43623 in the cytoplasm. draw_prot_P43623, encoded by IRC7 [YFR055W].
- 58.0463 prot_pool => prot_P43636 in the cytoplasm. draw_prot_P43636, encoded by ALG2 [YGL065C].
- 32.577 prot_pool => prot_P46961 in the cytoplasm. draw_prot_P46961, encoded by GPI2 [YPL076W].
- 84.4604 prot_pool => prot_P46995 in the cytoplasm. draw_prot_P46995, encoded by SET2 [YJL168C].
- 44.5455 prot_pool => prot_P47011 in the cytoplasm. draw_prot_P47011, encoded by GLG2 [YJL137C].
- 47.3713 prot_pool => prot_P47013 in the cytoplasm. draw_prot_P47013, encoded by LCB3 [YJL134W].
- 34.6927 prot_pool => prot_P47016 in the cytoplasm. draw_prot_P47016, encoded by NIT2 [YJL126W].
- 55.4657 prot_pool => prot_P47026 in the cytoplasm. draw_prot_P47026, encoded by GWT1 [YJL091C].
- 47.0028 prot_pool => prot_P47051 in the cytoplasm. draw_prot_P47051, encoded by AIM22 [YJL046W].
- ATP + H+ + (R)-Lipoate + 0.0020886 prot_P47051 => diphosphate + Lipoyl-AMP in the cytoplasm. Putative lipoate-protein ligase A (EC 6.3.1.20) (Altered inheritance rate of mitochondria protein 22) (No1), encoded by AIM22 [YJL046W].
- ATP + (R)-Lipoate + Apoprotein + 0.0020886 prot_P47051 => AMP + diphosphate + Protein N6-(lipoyl)lysine in the cytoplasm. [lipoyl-carrier protein]-L-lysine:lipoate ligase (AMP-forming) (No1), encoded by AIM22 [YJL046W].
- 47.1657 prot_pool => prot_P47088 in the cytoplasm. draw_prot_P47088, encoded by GPI14 [YJR013W].
- 27.4266 prot_pool => prot_P47095 in the cytoplasm. draw_prot_P47095, encoded by MDE1 [YJR024C].
- 50.7749 prot_pool => prot_P47125 in the cytoplasm. draw_prot_P47125, encoded by BNA2 [YJR078W].
- 80.1508 prot_pool => prot_P47147 in the cytoplasm. draw_prot_P47147, encoded by YMR1 [YJR110W].
- 72.3496 prot_pool => prot_P47164 in the cytoplasm. draw_prot_P47164, encoded by STR2 [YJR130C].
- 45.1585 prot_pool => prot_P47177 in the cytoplasm. draw_prot_P47177, encoded by YJR149W.
- 37.2864 prot_pool => prot_P47180 in the cytoplasm. draw_prot_P47180, encoded by PGU1 [YJR153W].
- 32.57 prot_pool => prot_P47182 in the cytoplasm. draw_prot_P47182, encoded by AAD10 [YJR155W].
- 86.3218 prot_pool => prot_P47190 in the cytoplasm. draw_prot_P47190, encoded by PMT3 [YOR321W].
- 55.1872 prot_pool => prot_P47771 in the cytoplasm. draw_prot_P47771, encoded by ALD2 [YMR170C].
- 41.3 prot_pool => prot_P48239 in the cytoplasm. draw_prot_P48239, encoded by GTO1 [YGR154C].
- RX [peroxisome] + glutathione [peroxisome] + 2.7825e-09 prot_P48239 [cytoplasm] => HX [peroxisome] + R-S-glutathione [peroxisome]. Glutathione S-transferase omega-like 2 (EC 2.5.1.18) (Extracellular mutant protein 4) (Glutathione-dependent dehydroascorbate reductase) (EC 1.8.5.1) (No1), encoded by GTO1 [YGR154C].
- HX [peroxisome] + R-S-glutathione [peroxisome] + 2.7825e-09 prot_P48239 [cytoplasm] => RX [peroxisome] + glutathione [peroxisome]. Glutathione S-transferase omega-like 2 (EC 2.5.1.18) (Extracellular mutant protein 4) (Glutathione-dependent dehydroascorbate reductase) (EC 1.8.5.1) (reversible) (No1), encoded by GTO1 [YGR154C].
- 2 glutathione [peroxisome] + dehydroascorbate [peroxisome] + 5.565e-09 prot_P48239 [cytoplasm] => glutathione disulfide [peroxisome] + ascorbate [peroxisome]. Glutathione S-transferase omega-like 2 (EC 2.5.1.18) (Extracellular mutant protein 4) (Glutathione-dependent dehydroascorbate reductase) (EC 1.8.5.1) (No1), encoded by GTO1 [YGR154C].
- glutathione disulfide [peroxisome] + ascorbate [peroxisome] + 2.7825e-09 prot_P48239 [cytoplasm] => 2 glutathione [peroxisome] + dehydroascorbate [peroxisome]. Glutathione S-transferase omega-like 2 (EC 2.5.1.18) (Extracellular mutant protein 4) (Glutathione-dependent dehydroascorbate reductase) (EC 1.8.5.1) (reversible) (No1), encoded by GTO1 [YGR154C].
- 56.2365 prot_pool => prot_P48360 in the cytoplasm. draw_prot_P48360, encoded by ARH1 [YDR376W].
- pmet_r_0043 + 5.4897e-06 prot_P48360 => 3-hexaprenyl-4,5-dihydroxybenzoic acid in the cytoplasm. 3-hexaprenyl-4,5-dihydroxybenzoate hydroxylase (No2), encoded by ARH1 [YDR376W].
- 3-hexaprenyl-4,5-dihydroxybenzoic acid [cytoplasm] => 3-hexaprenyl-4,5-dihydroxybenzoic acid [mitochondrion]. 3-hexaprenyl-4,5-dihydroxybenzoate transport, no gene assigned.
- 3-hexaprenyl-4,5-dihydroxybenzoic acid [mitochondrion] => 3-hexaprenyl-4,5-dihydroxybenzoic acid [cytoplasm]. 3-hexaprenyl-4,5-dihydroxybenzoate transport (reversible), no gene assigned.
- 115.792 prot_pool => prot_P48526 in the cytoplasm. draw_prot_P48526, encoded by ISM1 [YPL040C].
- 45.2728 prot_pool => prot_P48567 in the cytoplasm. draw_prot_P48567, encoded by PUS4 [YNL292W].
- 12.7125 prot_pool => prot_P48836 in the cytoplasm. draw_prot_P48836, encoded by VMA10 [YHR039C-A].
- 23.5415 prot_pool => prot_P49775 in the cytoplasm. draw_prot_P49775, encoded by HNT2 [YDR305C].
- 61.7919 prot_pool => prot_P50076 in the cytoplasm. draw_prot_P50076, encoded by DIE2 [YGR227W].
- 30.6828 prot_pool => prot_P50113 in the cytoplasm. draw_prot_P50113, encoded by LYS5 [YGL154C].
- 57.8051 prot_pool => prot_P50264 in the cytoplasm. draw_prot_P50264, encoded by FMS1 [YMR020W].
- 53.7081 prot_pool => prot_P50277 in the cytoplasm. draw_prot_P50277, encoded by BIO3 [YNR058W].
- 18.5553 prot_pool => prot_P50861 in the cytoplasm. draw_prot_P50861, encoded by RIB4 [YOL143C].
- 133.33 prot_pool => prot_P50942 in the cytoplasm. draw_prot_P50942, encoded by INP52 [YNL106C].
- 27.7688 prot_pool => prot_P51601 in the cytoplasm. draw_prot_P51601, encoded by FOL2 [YGR267C].
- 53.0758 prot_pool => prot_P52290 in the cytoplasm. draw_prot_P52290, encoded by DIA3 [YDL024C].
- H2O + TMP + 2.9899e-07 prot_P52290 => phosphate + thiamine in the cytoplasm. thiamin phosphatase (No1), encoded by DIA3 [YDL024C].
- 84.7748 prot_pool => prot_P52867 in the cytoplasm. draw_prot_P52867, encoded by PMT5 [YDL093W].
- 56.7692 prot_pool => prot_P52892 in the cytoplasm. draw_prot_P52892, encoded by ALT2 [YDR111C].
- 63.5072 prot_pool => prot_P52911 in the cytoplasm. draw_prot_P52911, encoded by EXG2 [YDR261C].
- 130.064 prot_pool => prot_P53037 in the cytoplasm. draw_prot_P53037, encoded by PSD2 [YGR170W].
- 36.4787 prot_pool => prot_P53045 in the cytoplasm. draw_prot_P53045, encoded by ERG25 [YGR060W].
- 68.5907 prot_pool => prot_P53051 in the cytoplasm. draw_prot_P53051, encoded by IMA1 [YGR287C].
- 31.9684 prot_pool => prot_P53078 in the cytoplasm. draw_prot_P53078, encoded by SDT1 [YGL224C].
- 41.8909 prot_pool => prot_P53167 in the cytoplasm. draw_prot_P53167, encoded by PUS2 [YGL063W].
- 22.6608 prot_pool => prot_P53178 in the cytoplasm. draw_prot_P53178, encoded by ALG13 [YGL047W].
- 44.9087 prot_pool => prot_P53204 in the cytoplasm. draw_prot_P53204, encoded by NMA2 [YGR010W].
- 27.6488 prot_pool => prot_P53223 in the cytoplasm. draw_prot_P53223, encoded by CAX4 [YGR036C].
- 44.199 prot_pool => prot_P53230 in the cytoplasm. draw_prot_P53230, encoded by TAM41 [YGR046W].
- CTP [mitochondrion] + phosphatidate [mitochondrion] + 3.1141e-05 prot_P53230 [cytoplasm] => diphosphate [mitochondrion] + H+ [mitochondrion] + CDP-diacylglycerol [mitochondrion]. CTP:phosphatidate cytidyltransferase (No1), encoded by TAM41 [YGR046W].
- diphosphate [mitochondrion] + H+ [mitochondrion] + CDP-diacylglycerol [mitochondrion] + 3.1141e-05 prot_P53230 [cytoplasm] => CTP [mitochondrion] + phosphatidate [mitochondrion]. CTP:phosphatidate cytidyltransferase (reversible) (No1), encoded by TAM41 [YGR046W].
- CTP [mitochondrion] => CTP [mitochondrial membrane]. CTP transport, mitochondrion-mitochondrial membrane, no gene assigned.
- CTP [mitochondrial membrane] => CTP [mitochondrion]. CTP transport, mitochondrion-mitochondrial membrane (reversible), no gene assigned.
- 52.0442 prot_pool => prot_P53264 in the cytoplasm. draw_prot_P53264, encoded by CLD1 [YGR110W].
- 61.8973 prot_pool => prot_P53296 in the cytoplasm. draw_prot_P53296, encoded by ATF2 [YGR177C].
- 70.3536 prot_pool => prot_P53306 in the cytoplasm. draw_prot_P53306, encoded by GPI1 [YGR216C].
- 26.7313 prot_pool => prot_P53314 in the cytoplasm. draw_prot_P53314, encoded by CPD1 [YGR247W].
- 2',3'-cyclic AMP + H+ + H2O + 2.9551e-07 prot_P53314 => adenosine 2'-phosphate in the cytoplasm. ADP-ribose 2,3-cyclic phosphodiesterase (No1), encoded by CPD1 [YGR247W].
- adenosine 2'-phosphate + H2O => adenosine + phosphate in the cytoplasm. alkaline phosphatase (EC 3.1.3.-), no gene assigned.
- adenosine 2'-phosphate [cytoplasm] + H+ [cytoplasm] => H+ [extracellular] + adenosine 2'-phosphate [extracellular]. Adenosine- 2'-Monophosphate transport in via proton symport (reversible), no gene assigned.
- H+ [extracellular] + adenosine 2'-phosphate [extracellular] => adenosine 2'-phosphate [cytoplasm] + H+ [cytoplasm]. Adenosine- 2'-Monophosphate transport in via proton symport, no gene assigned.
- 53.5271 prot_pool => prot_P53318 in the cytoplasm. draw_prot_P53318, encoded by COQ6 [YGR255C].
- 68.0933 prot_pool => prot_P53341 in the cytoplasm. draw_prot_P53341, encoded by MAL12 [YGR292W].
- 26.2565 prot_pool => prot_P53630 in the cytoplasm. draw_prot_P53630, encoded by BIO4 [YNR057C].
- 57.7014 prot_pool => prot_P53685 in the cytoplasm. draw_prot_P53685, encoded by HST1 [YOL068C].
- 39.9789 prot_pool => prot_P53686 in the cytoplasm. draw_prot_P53686, encoded by HST2 [YPL015C].
- 50.5236 prot_pool => prot_P53687 in the cytoplasm. draw_prot_P53687, encoded by HST3 [YOR025W].
- 41.7649 prot_pool => prot_P53688 in the cytoplasm. draw_prot_P53688, encoded by HST4 [YDR191W].
- 35.3664 prot_pool => prot_P53727 in the cytoplasm. draw_prot_P53727, encoded by BUD17 [YNR027W].
- 62.6717 prot_pool => prot_P53730 in the cytoplasm. draw_prot_P53730, encoded by ALG12 [YNR030W].
- 82.0143 prot_pool => prot_P53746 in the cytoplasm. draw_prot_P53746, encoded by FRE4 [YNR060W].
- 121.063 prot_pool => prot_P53753 in the cytoplasm. draw_prot_P53753, encoded by DSE4 [YNR067C].
- 25.2077 prot_pool => prot_P53823 in the cytoplasm. draw_prot_P53823, encoded by SNO2 [YNL334C].
- 32.0328 prot_pool => prot_P53824 in the cytoplasm. draw_prot_P53824, encoded by SNZ2 [YNL333W].
- 93.119 prot_pool => prot_P53848 in the cytoplasm. draw_prot_P53848, encoded by FOL1 [YNL256W].
- 40.1803 prot_pool => prot_P53871 in the cytoplasm. draw_prot_P53871, encoded by DUG3 [YNL191W].
- 39.6346 prot_pool => prot_P53909 in the cytoplasm. draw_prot_P53909, encoded by AAH1 [YNL141W].
- 27.6892 prot_pool => prot_P53915 in the cytoplasm. draw_prot_P53915, encoded by NRK1 [YNL129W].
- 45.4963 prot_pool => prot_P53934 in the cytoplasm. draw_prot_P53934, encoded by YNL092W.
- 63.1425 prot_pool => prot_P53954 in the cytoplasm. draw_prot_P53954, encoded by ALG11 [YNL048W].
- 26.8164 prot_pool => prot_P53961 in the cytoplasm. draw_prot_P53961, encoded by GPI15 [YNL038W].
- 61.7271 prot_pool => prot_P53966 in the cytoplasm. draw_prot_P53966, encoded by KTR5 [YNL029C].
- 52.1274 prot_pool => prot_P54070 in the cytoplasm. draw_prot_P54070, encoded by KTR6 [YPL053C].
- 55.3845 prot_pool => prot_P54114 in the cytoplasm. draw_prot_P54114, encoded by ALD3 [YMR169C].
- 61.3337 prot_pool => prot_P54781 in the cytoplasm. draw_prot_P54781, encoded by ERG5 [YMR015C].
- 37.4997 prot_pool => prot_P54857 in the cytoplasm. draw_prot_P54857, encoded by TGL2 [YDR058C].
- 8.0393 prot_pool => prot_P62651 in the cytoplasm. draw_prot_P62651, encoded by ERI1 [YPL096C-A].
- 77.7648 prot_pool => prot_P80235 in the cytoplasm. draw_prot_P80235, encoded by YAT1 [YAR035W].
- 26.0759 prot_pool => prot_Q00873 in the cytoplasm. draw_prot_Q00873, encoded by CYT2 [YKL087C].
- 51.7948 prot_pool => prot_Q01802 in the cytoplasm. draw_prot_Q01802, encoded by AAT1 [YKL106W].
- 120.316 prot_pool => prot_Q01896 in the cytoplasm. draw_prot_Q01896, encoded by ENA2 [YDR039C].
- 16.9313 prot_pool => prot_Q02784 in the cytoplasm. draw_prot_Q02784, encoded by GRX5 [YPL059W].
- 39.6823 prot_pool => prot_Q02895 in the cytoplasm. draw_prot_Q02895, encoded by YPL088W.
- 37.2304 prot_pool => prot_Q02896 in the cytoplasm. draw_prot_Q02896, encoded by YDC1 [YPL087W].
- 56.1633 prot_pool => prot_Q03034 in the cytoplasm. draw_prot_Q03034, encoded by FDC1 [YDR539W].
- 40.1996 prot_pool => prot_Q03175 in the cytoplasm. draw_prot_Q03175, encoded by SRT1 [YMR101C].
- 71.0682 prot_pool => prot_Q03262 in the cytoplasm. draw_prot_Q03262, encoded by PRM15 [YMR278W].
- 42.6394 prot_pool => prot_Q03266 in the cytoplasm. draw_prot_Q03266, encoded by ABZ2 [YMR289W].
- 4-amino-4-deoxychorismate + 0.010064 prot_Q03266 => 4-aminobenzoate + H+ + pyruvate in the cytoplasm. 4-aminobenzoate synthase (No1), encoded by ABZ2 [YMR289W].
- 4-aminobenzoate [cytoplasm] => 4-aminobenzoate [extracellular]. 4-aminobenzoate transport, no gene assigned.
- 4-aminobenzoate [extracellular] => 4-aminobenzoate [cytoplasm]. 4-aminobenzoate transport (reversible), no gene assigned.
- 4-aminobenzoate [cytoplasm] => 4-aminobenzoate [mitochondrion]. 4-aminobenzoate transport, no gene assigned.
- 4-aminobenzoate [mitochondrion] => 4-aminobenzoate [cytoplasm]. 4-aminobenzoate transport (reversible), no gene assigned.
- 44.8809 prot_pool => prot_Q03529 in the cytoplasm. draw_prot_Q03529, encoded by SCS7 [YMR272C].
- ceramide-1 (C24) [endoplasmic reticulum] + H+ [endoplasmic reticulum] + NADPH [endoplasmic reticulum] + oxygen [endoplasmic reticulum] + 3.0864e-07 prot_Q03529 [cytoplasm] => ceramide-2' (C24) [endoplasmic reticulum] + H2O [endoplasmic reticulum] + NADP(+) [endoplasmic reticulum]. ceramide-1 hydroxylase (24C) (No1), encoded by SCS7 [YMR272C].
- ceramide-2' (C24) [endoplasmic reticulum] => ceramide-2' (C24) [Golgi]. ceramide-2' (sphinganine:n-C24:0OH) transport, no gene assigned.
- ceramide-2' (C24) [Golgi] => 0.668141 ceramide backbone [Golgi] + 0.284483 C18:0 chain [cytoplasm] + 0.368644 C24:0 chain [cytoplasm]. ceramide-2' (C24) [Golgi] SLIME rxn, no gene assigned.
- ceramide backbone [Golgi] => ceramide backbone [cytoplasm]. ceramide transport, no gene assigned.
- ceramide-2' (C24) [Golgi] => ceramide-2' (C24) [endoplasmic reticulum]. ceramide-2' (sphinganine:n-C24:0OH) transport (reversible), no gene assigned.
- ceramide-1 (C26) [endoplasmic reticulum] + H+ [endoplasmic reticulum] + NADPH [endoplasmic reticulum] + oxygen [endoplasmic reticulum] + 3.0864e-07 prot_Q03529 [cytoplasm] => ceramide-2' (C26) [endoplasmic reticulum] + H2O [endoplasmic reticulum] + NADP(+) [endoplasmic reticulum]. ceramide-1 hydroxylase (26C) (No1), encoded by SCS7 [YMR272C].
- ceramide-2' (C26) [endoplasmic reticulum] => ceramide-2' (C26) [Golgi]. ceramide-2' (sphinganine:n-C26:0OH) transport, no gene assigned.
- ceramide-2' (C26) [Golgi] => 0.696195 ceramide backbone [Golgi] + 0.284483 C18:0 chain [cytoplasm] + 0.396698 C26:0 chain [cytoplasm]. ceramide-2' (C26) [Golgi] SLIME rxn, no gene assigned.
- ceramide-2' (C26) [Golgi] => ceramide-2' (C26) [endoplasmic reticulum]. ceramide-2' (sphinganine:n-C26:0OH) transport (reversible), no gene assigned.
- ceramide-2 (C24) [endoplasmic reticulum] + H+ [endoplasmic reticulum] + NADPH [endoplasmic reticulum] + oxygen [endoplasmic reticulum] + 3.0864e-07 prot_Q03529 [cytoplasm] => ceramide-3 (C24) [endoplasmic reticulum] + H2O [endoplasmic reticulum] + NADP(+) [endoplasmic reticulum]. ceramide-3 synthase (24C) (No1), encoded by SCS7 [YMR272C].
- ceramide-3 (C24) [endoplasmic reticulum] => ceramide-3 (C24) [Golgi]. ceramide-3 (Phytosphingosine:n-C24:0OH) transport, no gene assigned.
- ceramide-3 (C24) [Golgi] => 0.684141 ceramide backbone [Golgi] + 0.284483 C18:0 chain [cytoplasm] + 0.368644 C24:0 chain [cytoplasm]. ceramide-3 (C24) [Golgi] SLIME rxn, no gene assigned.
- ceramide-3 (C24) [Golgi] => ceramide-3 (C24) [endoplasmic reticulum]. ceramide-3 (Phytosphingosine:n-C24:0OH) transport (reversible), no gene assigned.
- ceramide-3 (C24) [endoplasmic reticulum] + H+ [endoplasmic reticulum] + NADPH [endoplasmic reticulum] + oxygen [endoplasmic reticulum] + 3.0864e-07 prot_Q03529 [cytoplasm] => ceramide-4 (C24) [endoplasmic reticulum] + H2O [endoplasmic reticulum] + NADP(+) [endoplasmic reticulum]. ceramide-4 synthase (24C) (No1), encoded by SCS7 [YMR272C].
- ceramide-4 (C24) [endoplasmic reticulum] => ceramide-4 (C24) [Golgi]. ceramide transport (reversible), no gene assigned.
- ceramide-4 (C24) [Golgi] => ceramide-4 (C24) [endoplasmic reticulum]. ceramide transport, no gene assigned.
- ceramide-4 (C24) [Golgi] => 0.70014 ceramide backbone [Golgi] + 0.284483 C18:0 chain [cytoplasm] + 0.368644 C24:0 chain [cytoplasm]. ceramide-4 (C24) [Golgi] SLIME rxn, no gene assigned.
- ceramide-4 (C24) [Golgi] + 1-phosphatidyl-1D-myo-inositol (1-16:0, 2-16:1) [Golgi membrane] + 2.8144e-07 prot_P36107 [cytoplasm] + 2.8144e-07 prot_Q06346 [cytoplasm] => inositol-P-ceramide D (C24) [Golgi] + diglyceride (1-16:0, 2-16:1) [Golgi membrane]. IPC synthase (PI (1-16:0, 2-16:1) ceramide-4 (C24)) (No1), encoded by KEI1 [YDR367W] and AUR1 [YKL004W].
- ceramide-4 (C24) [Golgi] + 1-phosphatidyl-1D-myo-inositol (1-16:1, 2-16:1) [Golgi membrane] + 2.8144e-07 prot_P36107 [cytoplasm] + 2.8144e-07 prot_Q06346 [cytoplasm] => inositol-P-ceramide D (C24) [Golgi] + diglyceride (1-16:1, 2-16:1) [Golgi membrane]. IPC synthase (PI (1-16:1, 2-16:1) ceramide-4 (C24)) (No1), encoded by KEI1 [YDR367W] and AUR1 [YKL004W].
- ceramide-4 (C24) [Golgi] + 1-phosphatidyl-1D-myo-inositol (1-18:1, 2-16:1) [Golgi membrane] + 2.8144e-07 prot_P36107 [cytoplasm] + 2.8144e-07 prot_Q06346 [cytoplasm] => inositol-P-ceramide D (C24) [Golgi] + diglyceride (1-18:1, 2-16:1) [Golgi membrane]. IPC synthase (PI (1-18:1, 2-16:1) ceramide-4 (C24)) (No1), encoded by KEI1 [YDR367W] and AUR1 [YKL004W].
- ceramide-4 (C24) [Golgi] + 1-phosphatidyl-1D-myo-inositol (1-16:0, 2-18:1) [Golgi membrane] + 2.8144e-07 prot_P36107 [cytoplasm] + 2.8144e-07 prot_Q06346 [cytoplasm] => inositol-P-ceramide D (C24) [Golgi] + diglyceride (1-16:0, 2-18:1) [Golgi membrane]. IPC synthase (PI (1-16:0, 2-18:1) ceramide-4 (C24)) (No1), encoded by KEI1 [YDR367W] and AUR1 [YKL004W].
- ceramide-4 (C24) [Golgi] + 1-phosphatidyl-1D-myo-inositol (1-16:1, 2-18:1) [Golgi membrane] + 2.8144e-07 prot_P36107 [cytoplasm] + 2.8144e-07 prot_Q06346 [cytoplasm] => inositol-P-ceramide D (C24) [Golgi] + diglyceride (1-16:1, 2-18:1) [Golgi membrane]. IPC synthase (PI (1-16:1, 2-18:1) ceramide-4 (C24)) (No1), encoded by KEI1 [YDR367W] and AUR1 [YKL004W].
- ceramide-4 (C24) [Golgi] + 1-phosphatidyl-1D-myo-inositol (1-18:1, 2-18:1) [Golgi membrane] + 2.8144e-07 prot_P36107 [cytoplasm] + 2.8144e-07 prot_Q06346 [cytoplasm] => inositol-P-ceramide D (C24) [Golgi] + diglyceride (1-18:1, 2-18:1) [Golgi membrane]. IPC synthase (PI (1-18:1, 2-18:1) ceramide-4 (C24)) (No1), encoded by KEI1 [YDR367W] and AUR1 [YKL004W].
- ceramide-3 (C24) [Golgi] + 1-phosphatidyl-1D-myo-inositol (1-18:1, 2-16:1) [Golgi membrane] + 2.8144e-07 prot_P36107 [cytoplasm] + 2.8144e-07 prot_Q06346 [cytoplasm] => inositol-P-ceramide C (C24) [Golgi] + diglyceride (1-18:1, 2-16:1) [Golgi membrane]. IPC synthase (PI (1-18:1, 2-16:1) ceramide-3 (C24)) (No1), encoded by KEI1 [YDR367W] and AUR1 [YKL004W].
- ceramide-3 (C24) [Golgi] + 1-phosphatidyl-1D-myo-inositol (1-16:0, 2-18:1) [Golgi membrane] + 2.8144e-07 prot_P36107 [cytoplasm] + 2.8144e-07 prot_Q06346 [cytoplasm] => inositol-P-ceramide C (C24) [Golgi] + diglyceride (1-16:0, 2-18:1) [Golgi membrane]. IPC synthase (PI (1-16:0, 2-18:1) ceramide-3 (C24)) (No1), encoded by KEI1 [YDR367W] and AUR1 [YKL004W].
- ceramide-3 (C24) [Golgi] + 1-phosphatidyl-1D-myo-inositol (1-16:1, 2-18:1) [Golgi membrane] + 2.8144e-07 prot_P36107 [cytoplasm] + 2.8144e-07 prot_Q06346 [cytoplasm] => inositol-P-ceramide C (C24) [Golgi] + diglyceride (1-16:1, 2-18:1) [Golgi membrane]. IPC synthase (PI (1-16:1, 2-18:1) ceramide-3 (C24)) (No1), encoded by KEI1 [YDR367W] and AUR1 [YKL004W].
- ceramide-3 (C24) [Golgi] + 1-phosphatidyl-1D-myo-inositol (1-18:1, 2-18:1) [Golgi membrane] + 2.8144e-07 prot_P36107 [cytoplasm] + 2.8144e-07 prot_Q06346 [cytoplasm] => inositol-P-ceramide C (C24) [Golgi] + diglyceride (1-18:1, 2-18:1) [Golgi membrane]. IPC synthase (PI (1-18:1, 2-18:1) ceramide-3 (C24)) (No1), encoded by KEI1 [YDR367W] and AUR1 [YKL004W].
- ceramide-2 (C26) [endoplasmic reticulum] + H+ [endoplasmic reticulum] + NADPH [endoplasmic reticulum] + oxygen [endoplasmic reticulum] + 3.0864e-07 prot_Q03529 [cytoplasm] => ceramide-3 (C26) [endoplasmic reticulum] + H2O [endoplasmic reticulum] + NADP(+) [endoplasmic reticulum]. ceramide-3 synthase (26C) (No1), encoded by SCS7 [YMR272C].